Valine, leucine and isoleucine degradation - Helicobacter pylori OK113
KEGG pathway hpyo00280
Organism: Helicobacter pylori OK113 (Prokaryotes > Bacteria > Campylobacterota > Helicobacter)
The steps and any description are KEGG's general ones. This genome's genes are matched to them by orthology.
Class: Metabolism > Amino acid metabolism

## Reactions
- L-Leucine <=> 4-Methyl-2-oxopentanoate. L-Leucine + 2-Oxoglutarate <=> 4-Methyl-2-oxopentanoate + L-Glutamate (R01090, EC 2.6.1.42). Catalysed by branched-chain amino acid aminotransferase: ilvE (HPOK113_1381).
- Acetyl-CoA <=> Acetoacetyl-CoA. 2 Acetyl-CoA <=> CoA + Acetoacetyl-CoA (R00238, EC 2.3.1.9). Catalysed by acetyl-CoA C-acetyltransferase: thl (HPOK113_0702).
- Acetoacetate <=> Acetoacetyl-CoA. Succinyl-CoA + Acetoacetate <=> Succinate + Acetoacetyl-CoA (R00410, EC 2.8.3.5). Catalysed by 3-oxoacid CoA-transferase subunit A: scoA (HPOK113_0703); 3-oxoacid CoA-transferase subunit B: scoB (HPOK113_0704).
- L-Valine <=> 3-Methyl-2-oxobutanoic acid. L-Valine + 2-Oxoglutarate <=> 3-Methyl-2-oxobutanoic acid + L-Glutamate (R01214, EC 2.6.1.42). Catalysed by branched-chain amino acid aminotransferase: ilvE.
- L-Isoleucine <=> (S)-3-Methyl-2-oxopentanoic acid. L-Isoleucine + 2-Oxoglutarate <=> (S)-3-Methyl-2-oxopentanoic acid + L-Glutamate (R02199, EC 2.6.1.42). Catalysed by branched-chain amino acid aminotransferase: ilvE.
